KBase model GCF_000828655.1: Alternate Carbon Metabolism
Organism: Pseudothermotoga caldifontis AZM44c09
5 reactions and 4 genes.
The model file names no subsystems; reactions are grouped by the subsystem or pathway that their identifiers have in BiGG, VMH, KEGG or MetaCyc, so a group may be only a fragment of its pathway.

- H2O + LACT ⇌ D-Glucose + Galactose in the cytosol. Lactose galactohydrolase (EC 3.2.1.108, 3.2.1.23), encoded by TSP01S_RS07020 and TSP01S_RS02115. KEGG R06114.
- H2O + Arbutin-6P ⇌ D-glucose-6-phosphate + Quinol in the cytosol. Arbutin 6-phosphate glucohydrolase (EC 3.2.1.86), encoded by TSP01S_RS07820.
- Glycolate + Ubiquinone-8 ⇌ Glyoxalate + Ubiquinol-8 in the cytosol. Glycolate oxidase, encoded by TSP01S_RS01985.
- Glycolate + Menaquinone 8 → Glyoxalate + Menaquinol 8 in the cytosol. Glycolate oxidase, encoded by TSP01S_RS01985.
- Glycolate + 2-Demethylmenaquinone 8 → Glyoxalate + 2-Demethylmenaquinol 8 in the cytosol. Glycolate oxidase, encoded by TSP01S_RS01985.

Genes: TSP01S_RS07020, TSP01S_RS02115, TSP01S_RS07820, TSP01S_RS01985